De Novo Triacylglycerol Biosynthesis TG(i-24:0/i-13:0/a-15:0) (SMP0043015, PW043919)

Organism: Homo sapiens
Category: Metabolic

Summary
A triglyceride (TG, triacylglycerol, TAG, or triacylglyceride) is an ester derived from glycerol and three fatty acids. Triglycerides are the main constituents of body fat in humans and other animals, as well as vegetable fat. They are also present in the blood to enable the bidirectional transference of adipose fat and blood glucose from the liver, and are a major component of human skin oils. (Wikipedia) De novo biosynthesis of triglycerides is also known as the phosphatidic acid pathway, and it is mainly associated with the liver and adipose tissue. All membrane-localized enzymes are coloured dark green in the image. First, dihydroxyacetone phosphate (or glycerone phosphate) from glycolysis is used by the cytosolic enzyme glycerol-3-phosphate dehydrogenase [NAD(+)] to synthesize sn-glycerol 3-phosphate. Second, the mitochondrial outer membrane enzyme glycerol-3-phosphate acyltransferase esterifies an acyl-group to the sn-1 position of sn-glycerol 3-phosphate to form 1-acyl-sn-glycerol 3-phosphate (lysophosphatidic acid or LPA). The next three steps are localized to the endoplasmic reticulum membrane. The enzyme 1-acyl-sn-glycerol-3-phosphate acyltransferase converts LPA into phosphatidic acid (1,2-diacyl-sn-glycerol 3-phosphate) by esterifying an acyl-group to the sn-2 position of the glycerol backbone. Next, magnesium-dependent phosphatidate phosphatase catalyzes the conversion of phosphatidic acid into diacylglycerol. Last, the enzyme diacylglycerol O-acyltransferase synthesizes triacylglycerol from diacylglycerol and a fatty acyl-CoA.

Proteins
Glycerol-3-phosphate acyltransferase 1, mitochondrial (GPAM, Q9HCL2); Glycerol-3-phosphate dehydrogenase [NAD(+)], cytoplasmic (GPD1, P21695); 1-acyl-sn-glycerol-3-phosphate acyltransferase alpha (AGPAT1, Q99943); Diacylglycerol O-acyltransferase 1 (DGAT1, O75907); Phosphatidate phosphatase LPIN1 (LPIN1, Q14693)

Metabolites
Anteisopentadecanoyl-CoA; Coenzyme A; DG(i-24:0/i-13:0/0:0); Dihydroxyacetone phosphate; Glycerol 3-phosphate; Hydrogen Ion; Isotetracosanoyl-CoA; Isotridecanoyl-CoA; LPA(i-24:0/0:0); NAD; NADH; PA(i-24:0/i-13:0); Phosphate; TG(i-24:0/i-13:0/a-15:0); Water

Reactions and transport
1. NADH + Dihydroxyacetone phosphate + Hydrogen Ion => NAD + Glycerol 3-phosphate; catalysed by Glycerol-3-phosphate dehydrogenase [NAD(+)], cytoplasmic (GPD1)
2. Isotetracosanoyl-CoA + Glycerol 3-phosphate => Coenzyme A + LPA(i-24:0/0:0); catalysed by Glycerol-3-phosphate acyltransferase 1, mitochondrial (GPAM)
3. LPA(i-24:0/0:0) + Isotridecanoyl-CoA => Coenzyme A + PA(i-24:0/i-13:0); catalysed by 1-acyl-sn-glycerol-3-phosphate acyltransferase alpha (AGPAT1)
4. Water + PA(i-24:0/i-13:0) => Phosphate + DG(i-24:0/i-13:0/0:0); catalysed by Phosphatidate phosphatase LPIN1 (LPIN1)
5. Anteisopentadecanoyl-CoA + DG(i-24:0/i-13:0/0:0) => Coenzyme A + TG(i-24:0/i-13:0/a-15:0); catalysed by Diacylglycerol O-acyltransferase 1 (DGAT1)

Linked pathways
Glycolysis via Dihydroxyacetone phosphate

References
PMID 18238778, PMID 21873652, PMID 16214399, PMID 8944226, PMID 24549054, PMID 7772607, PMID 14702039, PMID 17974005